One subsystem of B_adolescentis (behzadk/ParaGEM), a genome-scale metabolic model of an organism or community that the file does not name: 3 reactions and 2 genes.
The model file names no subsystems; reactions are grouped by the subsystem or pathway that their identifiers have in BiGG, VMH, KEGG or MetaCyc, so a group may be only a fragment of its pathway.

- 2 Undecaprenyl-diphospho-N-acetylmuramoyl-(N-acetylglucosamine)-L-ala-D-glu-meso-2,6-diaminopimeloyl-D-ala-D-ala [cytosol] => 2 H+ [cytosol] + 2 Undecaprenyl diphosphate [cytosol] + Two linked disacharide pentapeptide murein units (uncrosslinked, middle of chain) [periplasm]. Murein polymerizing transglycosylase, encoded by BAF38821_1 or BAF38938_1.
- Two linked disacharide pentapeptide murein units (uncrosslinked, middle of chain) => D-Alanine + Two disacharide linked murein units, pentapeptide crosslinked tetrapeptide (A2pm->D-ala) (middle of chain) in the periplasm. Murein crosslinking transpeptidase 1A:(A2pm->D-ala) (periplasm), encoded by BAF38938_1.
- H2O + Two disacharide linked murein units, pentapeptide crosslinked tetrapeptide (A2pm->D-ala) (middle of chain) => D-Alanyl-D-alanine + Two disacharide linked murein units, tripeptide crosslinked tetrapeptide (A2pm->D-ala) (middle of chain) in the periplasm. Murein L,D-carboxypeptidase (murein5px4p) (periplasm) (EC 3.4.17.13), no gene assigned.

Subsystem: Murein Biosynthesis